Citrate cycle (TCA cycle) in Stenotrophomonas acidaminiphila
Subsystem of KBase model GCF_001314305.1, a genome-scale metabolic model of Stenotrophomonas acidaminiphila. It holds 12 reactions and 13 genes.
The model file names no subsystems; reactions are grouped by the subsystem or pathway that their identifiers have in BiGG, VMH, KEGG or MetaCyc, so a group may be only a fragment of its pathway.

1. (S)-malate:NAD+ oxidoreductase (rxn00248_c0), EC 1.1.1.299, 1.1.1.37
   NAD + L-Malate <=> NADH + Oxaloacetate + H+  (cytosol)
   Genes: AOT14_RS04325
   KEGG R00342

2. acetyl-CoA:oxaloacetate C-acetyltransferase (thioester-hydrolysing) (rxn00256_c0), EC 2.3.3.1, 2.3.3.16, 2.3.3.3
   H2O + Acetyl-CoA + Oxaloacetate => CoA + H+ + Citrate  (cytosol)
   Genes: AOT14_RS12800 and AOT14_RS13810
   KEGG R00351

3. citrate hydro-lyase (cis-aconitate-forming) (rxn00974_c0), EC 4.2.1.3, 4.2.1.4
   Citrate <=> H2O + cis-Aconitate  (cytosol)
   Genes: AOT14_RS10780 or AOT14_RS10795
   KEGG R01325

4. isocitrate hydro-lyase (cis-aconitate-forming) (rxn01388_c0), EC 4.2.1.3
   Isocitrate <=> H2O + cis-Aconitate  (cytosol)
   Genes: AOT14_RS10780 or AOT14_RS10795
   KEGG R01900

5. Succinate:CoA ligase (ADP-forming) (rxn00285_c0), EC 6.2.1.5
   ATP + CoA + Succinate <=> ADP + Phosphate + Succinyl-CoA  (cytosol)
   Genes: AOT14_RS13390 and AOT14_RS13385
   KEGG R00405

6. succinyl-CoA:enzyme N6-(dihydrolipoyl)lysine S-succinyltransferase (rxn01872_c0), EC 2.3.1.61
   Succinyl-CoA + Dihydrolipoamide <=> CoA + S-Succinyldihydrolipoamide  (cytosol)
   Genes: AOT14_RS11365
   KEGG R02570

7. 3-Carboxy-1-hydroxypropyl-ThPP:lipoamde (rxn02376_c0), EC 1.2.4.2
   Lipoamide + 3-Carboxy-1-hydroxypropyl-ThPP <=> TPP + S-Succinyldihydrolipoamide  (cytosol)
   Genes: AOT14_RS11360
   KEGG R03316

8. 2-Oxoglutarate:Thiamin diphosphate 2-oxidoreductase(decarboxylating (rxn00441_c0), EC 1.2.4.2
   2-Oxoglutarate + TPP + H+ => CO2 + 3-Carboxy-1-hydroxypropyl-ThPP  (cytosol)
   Genes: AOT14_RS11360
   KEGG R00621

9. Isocitrate:NAD+ oxidoreductase (decarboxylating) (rxn00505_c0), EC 1.1.1.286, 1.1.1.41
   NAD + Isocitrate => NADH + CO2 + 2-Oxoglutarate  (cytosol)
   Genes: AOT14_RS04570
   KEGG R00709

10. (S)-malate hydro-lyase (fumarate-forming) (rxn00799_c0), EC 4.2.1.2
   L-Malate <=> H2O + Fumarate  (cytosol)
   Genes: AOT14_RS08435 or AOT14_RS11325
   KEGG R01082

11. Isocitrate:NADP+ oxidoreductase (decarboxylating) (rxn01387_c0), EC 1.1.1.42
   NADP + Isocitrate <=> NADPH + H+ + Oxalosuccinate  (cytosol)
   Genes: AOT14_RS00535
   KEGG R01899

12. oxalosuccinate carboxy-lyase (2-oxoglutarate-forming) (rxn00199_c0), EC 1.1.1.42, 4.1.1.-
   H+ + Oxalosuccinate => CO2 + 2-Oxoglutarate  (cytosol)
   Genes: AOT14_RS00535
   KEGG R00268